One subsystem of EMBL GEMs Enterococcus gilvus ATCC BAA 350, a genome-scale metabolic model of Enterococcus gilvus ATCC BAA 350: 12 reactions and 9 genes.
The model file names no subsystems; reactions are grouped by the subsystem or pathway that their identifiers have in BiGG, VMH, KEGG or MetaCyc, so a group may be only a fragment of its pathway.

reaction | equation | compartment | EC | gene rule | PMID
Aldehyde dehydrogenase  propanal  NAD | H2O + NAD+ + Propanal → 2 H+ + NADH + Propionate (n-C3:0) | cytosol | - | WP_010782206.1 | -
Aldehyde dehydrogenase  aminoacetaldehyde  NAD | H2O + NAD+ + Aminoacetaldehyde → Glycine + H+ + NADH | cytosol | - | WP_010782206.1 | -
Arabinose reductase | L-Arabinose + H+ + NADPH ⇌ NADP+ + L Arabinitol | cytosol | 1.1.1.2, 1.1.1.21 | WP_010779480.1 | -
Beta glucosidase  cellobiose | H2O + Cellobiose → 2 D-Glucose | extracellular space | 3.2.1.21, 3.2.1.74 | WP_010779691.1 | -
Beta glucosidase  methyl alpha D glucoside | H2O + Alpha Methyl D glucoside → D-Glucose + Methanol | extracellular space | 3.2.1.21 | WP_010779691.1 | -
Beta glucosidase | H2O + Beta Methylglucoside → D-Glucose + Methanol | extracellular space | 3.2.1.21 | WP_010779691.1 | -
Glyoxalate carboligase | 2 Glyoxylate + H+ → CO2 + 2 Hydroxy 3 oxopropanoate | cytosol | 4.1.1.47 | WP_010782247.1 | -
2 hydroxy 3 oxopropionate reductase  NAD | (R)-Glycerate + NAD+ ⇌ H+ + NADH + 2 Hydroxy 3 oxopropanoate | cytosol | 1.1.1, 1.1.1.60 | WP_071875834.1 | -
Methyl cis aconitase | 2-Methylcitrate ⇌ Methylisocitrate | cytosol | - | - | -
Maltodextrin glucosidase  dextrin | 2 H2O + Dextrin → 2 D-Glucose | cytosol | - | WP_010779159.1 | -
B phosphoglucomutase | Beta D glucose 6 phosphate ⇌ Beta D Glucose 1 phosphate | cytosol | 5.4.2.6 | WP_010781327.1 | -
Salicin 6 phosphate glucohydrolase | H2O + Salicin 6-phosphate → D-Glucose 6-phosphate + 2 Hydroxymethyl phenol | cytosol | 3.2.1.86 | WP_010779212.1 or EGCR1_RS10415 | -

Subsystem: Carbohydrates and related molecules